One subsystem of MCF7_ecModel (SysBioChalmers/EnzymeConstrained_humanModels), a genome-scale metabolic model of Homo sapiens: 36 reactions and 6 genes.

1. (No1)
   GTP [cytosol] + H2O [cytosol] + 0.00712251 prot_P30793 [extracellular] -> 6-[(1S,2R)-1,2-dihydroxy-3-triphosphooxypropyl]-7,8-dihydropterin [cytosol] + formate [cytosol]
   Genes: GCH1

2. (No1)
   6-[(1S,2R)-1,2-dihydroxy-3-triphosphooxypropyl]-7,8-dihydropterin [cytosol] + 0.00868056 prot_Q03393 [extracellular] -> 6-pyruvoyltetrahydropterin [cytosol] + triphosphate [cytosol]
   Genes: PTS

3. (No1)
   6-pyruvoyltetrahydropterin [cytosol] + 2 H+ [cytosol] + 2 NADPH [cytosol] + 0.000172533 prot_P35270 [extracellular] -> 2 NADP+ [cytosol] + tetrahydrobiopterin [cytosol]
   Genes: SPR

4. (reversible) (No1)
   2 NADP+ [cytosol] + tetrahydrobiopterin [cytosol] + 0.000172533 prot_P35270 [extracellular] -> 6-pyruvoyltetrahydropterin [cytosol] + 2 H+ [cytosol] + 2 NADPH [cytosol]
   Genes: SPR

5. (No1)
   6-pyruvoyltetrahydropterin [cytosol] + H+ [cytosol] + NADPH [cytosol] + 0.000172533 prot_P35270 [extracellular] -> 6-lactoyl-5,6,7,8-tetrahydropterin [cytosol] + NADP+ [cytosol]
   Genes: SPR

6. (No1)
   6-lactoyl-5,6,7,8-tetrahydropterin [cytosol] + H+ [cytosol] + NADPH [cytosol] + 0.000172533 prot_P35270 [extracellular] -> NADP+ [cytosol] + tetrahydrobiopterin [cytosol]
   Genes: SPR

7. (reversible) (No1)
   NADP+ [cytosol] + tetrahydrobiopterin [cytosol] + 1.38889e-06 prot_P09417 [extracellular] -> dihydrobiopterin [cytosol] + H+ [cytosol] + NADPH [cytosol]
   Genes: QDPR

8. (No1)
   dihydrobiopterin [cytosol] + H+ [cytosol] + NADPH [cytosol] + 1.38889e-05 prot_P09417 [extracellular] -> NADP+ [cytosol] + tetrahydrobiopterin [cytosol]
   Genes: QDPR

9. (reversible) (No1)
   6-[(1S,2R)-1,2-dihydroxy-3-triphosphooxypropyl]-7,8-dihydropterin [cytosol] + H2O [cytosol] + 0.00712251 prot_P30793 [extracellular] -> 2,5-diamino-6-(5-triphosphoryl-3,4-trihydroxy-2-oxopentyl)-amino-4-oxopyrimidine [cytosol]
   Genes: GCH1

10. (No1)
   2,5-diamino-6-(5-triphosphoryl-3,4-trihydroxy-2-oxopentyl)-amino-4-oxopyrimidine [cytosol] + 0.00712251 prot_P30793 [extracellular] -> 6-[(1S,2R)-1,2-dihydroxy-3-triphosphooxypropyl]-7,8-dihydropterin [cytosol] + H2O [cytosol]
   Genes: GCH1

11. (No1)
   2,5-diamino-6-(5-triphosphoryl-3,4-trihydroxy-2-oxopentyl)-amino-4-oxopyrimidine [cytosol] + 0.00712251 prot_P30793 [extracellular] -> 2,5-diaminopyrimidine nucleoside triphosphate [cytosol]
   Genes: GCH1

12. (No1)
   2,5-diaminopyrimidine nucleoside triphosphate [cytosol] + formate [cytosol] + 0.00712251 prot_P30793 [extracellular] -> formamidopyrimidine nucleoside triphosphate [cytosol] + H2O [cytosol]
   Genes: GCH1

13. (reversible) (No1)
   formamidopyrimidine nucleoside triphosphate [cytosol] + H2O [cytosol] + 0.00712251 prot_P30793 [extracellular] -> 2,5-diaminopyrimidine nucleoside triphosphate [cytosol] + formate [cytosol]
   Genes: GCH1

14. (reversible) (No1)
   2,5-diaminopyrimidine nucleoside triphosphate [cytosol] + 0.00712251 prot_P30793 [extracellular] -> 2,5-diamino-6-(5-triphosphoryl-3,4-trihydroxy-2-oxopentyl)-amino-4-oxopyrimidine [cytosol]
   Genes: GCH1

15. (No1)
   GTP [nucleus] + H2O [nucleus] + 0.00712251 prot_P30793 [extracellular] -> 6-[(1S,2R)-1,2-dihydroxy-3-triphosphooxypropyl]-7,8-dihydropterin [nucleus] + formate [nucleus]
   Genes: GCH1

16. (reversible) (No1)
   6-[(1S,2R)-1,2-dihydroxy-3-triphosphooxypropyl]-7,8-dihydropterin [nucleus] + H2O [nucleus] + 0.00712251 prot_P30793 [extracellular] -> 2,5-diamino-6-(5-triphosphoryl-3,4-trihydroxy-2-oxopentyl)-amino-4-oxopyrimidine [nucleus]
   Genes: GCH1

17. (No1)
   2,5-diamino-6-(5-triphosphoryl-3,4-trihydroxy-2-oxopentyl)-amino-4-oxopyrimidine [nucleus] + 0.00712251 prot_P30793 [extracellular] -> 6-[(1S,2R)-1,2-dihydroxy-3-triphosphooxypropyl]-7,8-dihydropterin [nucleus] + H2O [nucleus]
   Genes: GCH1

18. (No1)
   2,5-diamino-6-(5-triphosphoryl-3,4-trihydroxy-2-oxopentyl)-amino-4-oxopyrimidine [nucleus] + 0.00712251 prot_P30793 [extracellular] -> 2,5-diaminopyrimidine nucleoside triphosphate [nucleus]
   Genes: GCH1

19. (No1)
   2,5-diaminopyrimidine nucleoside triphosphate [nucleus] + formate [nucleus] + 0.00712251 prot_P30793 [extracellular] -> formamidopyrimidine nucleoside triphosphate [nucleus] + H2O [nucleus]
   Genes: GCH1

20. (reversible) (No1)
   formamidopyrimidine nucleoside triphosphate [nucleus] + H2O [nucleus] + 0.00712251 prot_P30793 [extracellular] -> 2,5-diaminopyrimidine nucleoside triphosphate [nucleus] + formate [nucleus]
   Genes: GCH1

21. (reversible) (No1)
   2,5-diaminopyrimidine nucleoside triphosphate [nucleus] + 0.00712251 prot_P30793 [extracellular] -> 2,5-diamino-6-(5-triphosphoryl-3,4-trihydroxy-2-oxopentyl)-amino-4-oxopyrimidine [nucleus]
   Genes: GCH1

22. (No1)
   GTP [cytosol] + H2O [cytosol] + 0.00712251 prot_P30793 [extracellular] -> formamidopyrimidine nucleoside triphosphate [cytosol]
   Genes: GCH1

23. (No1)
   GTP [nucleus] + H2O [nucleus] + 0.00712251 prot_P30793 [extracellular] -> formamidopyrimidine nucleoside triphosphate [nucleus]
   Genes: GCH1

24. (arm)
   4alpha-hydroxytetrahydrobiopterin -> pmet_HMR_4539  (cytosol)
   Genes: PCBD2 or PCBD1

25. (arm)
   4alpha-hydroxytetrahydrobiopterin -> pmet_HMR_4540  (nucleus)
   Genes: PCBD2 or PCBD1

26. (arm)
   O2-4a-cyclic-tetrahydrobiopterin -> pmet_HMR_4541  (cytosol)
   Genes: PCBD2 or PCBD1

27. (arm)
   O2-4a-cyclic-tetrahydrobiopterin -> pmet_HMR_4542  (nucleus)
   Genes: PCBD2 or PCBD1

28. (arm)
   4alpha-hydroxytetrahydrobiopterin -> pmet_HMR_4543  (cytosol)
   Genes: PCBD2 or PCBD1

29. (arm)
   4alpha-hydroxytetrahydrobiopterin -> pmet_HMR_4544  (nucleus)
   Genes: PCBD2 or PCBD1

30. (arm)
   4alpha-hydroxytetrahydrobiopterin -> pmet_HMR_8538  (cytosol)
   Genes: PCBD2 or PCBD1

31. (reversible) (arm)
   H2O + O2-4a-cyclic-tetrahydrobiopterin -> pmet_HMR_4539_REV  (cytosol)
   Genes: PCBD2 or PCBD1

32. (reversible) (arm)
   H2O + O2-4a-cyclic-tetrahydrobiopterin -> pmet_HMR_4540_REV  (nucleus)
   Genes: PCBD2 or PCBD1

33. (reversible) (arm)
   quinonoid dihydrobiopterin -> pmet_HMR_4541_REV  (cytosol)
   Genes: PCBD2 or PCBD1

34. (reversible) (arm)
   quinonoid dihydrobiopterin -> pmet_HMR_4542_REV  (nucleus)
   Genes: PCBD2 or PCBD1

35. (reversible) (arm)
   H2O + quinonoid dihydrobiopterin -> pmet_HMR_4543_REV  (cytosol)
   Genes: PCBD2 or PCBD1

36. (reversible) (arm)
   H2O + quinonoid dihydrobiopterin -> pmet_HMR_4544_REV  (nucleus)
   Genes: PCBD2 or PCBD1

Subsystem: Biopterin metabolism